Path2Models BMID000000141262: Fluorobenzoate degradation
Organism: Zymomonas mobilis subsp. mobilis (strain ATCC 31821 / ZM4 / CP4)
2 reactions and 2 genes.
The model assigns no subsystems; reactions are grouped by the KEGG pathway of their KEGG reaction, so a group may be only a fragment of its pathway. Arrows are two-way because the pipeline did not curate directions.

reaction | equation | compartment | EC | gene rule | PMID
MNXR60665_i: 4-fluoromuconolactone lactonohydrolase | H2O + 4-Fluoromuconolactone <=> 2 H(+) + maleylacetate + fluoride | intracellular | 3.1.1.45 | ZMO1351 or ZMO1992 | -
MNXR60664_i: 5-fluoromuconolactone lactonohydrolase | H2O + 5-Fluoromuconolactone <=> 2 H(+) + maleylacetate + fluoride | intracellular | 3.1.1.45 | ZMO1351 or ZMO1992 | -